One subsystem of iHQW-TK (6) (AlCenme1/SM-GSMM-H.walsbyi), a genome-scale metabolic model of an organism or community that the file does not name: 38 reactions and 9 genes.
The model file names no subsystems; reactions are grouped by the subsystem or pathway that their identifiers have in BiGG, VMH, KEGG or MetaCyc, so a group may be only a fragment of its pathway.

1. Acetyl-CoA acyltransferase (hexadecanoyl-CoA), (r)
   3-Oxooctadecanoyl-CoA + CoA <-> Acetyl-CoA + Palmitoyl-CoA (n-C16:0CoA)  (cytosol)

2. Acetyl-CoA C-acetyltransferase, EC 2.3.1.9
   2 Acetyl-CoA <-> Acetoacetyl-CoA + CoA  (cytosol)
   Genes: WP_011571559.1

3. 3-hydroxyacyl-CoA dehydrogenase (acetoacetyl-CoA), EC 1.1.1.35
   Acetoacetyl-CoA + H+ + NADH <-> (S)-3-Hydroxybutanoyl-CoA + NAD+  (cytosol)
   Genes: WP_011571554.1

4. 3-hydroxyacyl-CoA dehydratase (3-hydroxybutanoyl-CoA), EC 4.2.1.150, 4.2.1.17, 4.2.1.55
   (S)-3-Hydroxybutanoyl-CoA <-> Crotonoyl-CoA + H2O  (cytosol)
   Genes: WP_011571638.1

5. Acyl-CoA dehydrogenase (butanoyl-CoA)
   Crotonoyl-CoA + FADH2 -> Butanoyl-CoA + FAD  (cytosol)
   Genes: WP_011571633.1

6. Acetyl-CoA C-acyltransferase (butanoyl-CoA) (r), EC 2.3.1.16, 2.3.1.9
   Acetyl-CoA + Butanoyl-CoA <-> 3-Oxohexanoyl-CoA + CoA  (cytosol)

7. 3-hydroxyacyl-CoA dehydrogenase (3-oxohexanoyl-CoA), EC 1.1.1.211, 1.1.1.35
   3-Oxohexanoyl-CoA + H+ + NADH <-> (S)-3-Hydroxyhexanoyl-CoA + NAD+  (cytosol)
   Genes: WP_011571554.1

8. 3-hydroxyacyl-CoA dehydratase (3-hydroxyhexanoyl-CoA), EC 4.2.1.17, 4.2.1.74
   (S)-3-Hydroxyhexanoyl-CoA <-> H2O + Trans-Hex-2-enoyl-CoA  (cytosol)
   Genes: WP_011571638.1

9. Acyl-CoA dehydrogenase (butanoyl-CoA), EC 1.3.3.6, 1.3.8.1, 1.3.8.7, 1.3.99.-, 1.3.99.3
   Butanoyl-CoA + FAD -> Crotonoyl-CoA + FADH2  (cytosol)

10. 3-hydroxyacyl-CoA dehydrogenase (acetoacetyl-CoA), EC 1.1.1.35
   (S)-3-Hydroxybutanoyl-CoA + NAD+ -> Acetoacetyl-CoA + H+ + NADH  (cytosol)
   Genes: WP_011571554.1

11. Acetyl-CoA C-acyltransferase (hexanoyl-CoA) (r), EC 2.3.1.9
   Acetyl-CoA + Hexanoyl-CoA (n-C6:0CoA) <-> 3-Oxooctanoyl-CoA + CoA  (cytosol)

12. 3-hydroxyacyl-CoA dehydrogenase (3-oxooctanoyl-CoA), EC 1.1.1.211, 1.1.1.35
   3-Oxooctanoyl-CoA + H+ + NADH <-> (S)-3-Hydroxyoctanoyl-CoA + NAD+  (cytosol)
   Genes: WP_011571554.1

13. 3-hydroxyacyl-CoA dehydratase (3-hydroxyoctanoyl-CoA), EC 4.2.1.17, 4.2.1.74
   (S)-3-Hydroxyoctanoyl-CoA <-> H2O + Trans-Oct-2-enoyl-CoA  (cytosol)
   Genes: WP_011571638.1

14. Acyl-CoA dehydrogenase (octanoyl-CoA), EC 1.3.3.6, 1.3.8.7, 1.3.8.8, 1.3.99.-, 1.3.99.3
   FAD + Octanoyl-CoA (n-C8:0CoA) <-> FADH2 + Trans-Oct-2-enoyl-CoA  (cytosol)

15. Acetyl-CoA C-acyltransferase (octanoyl-CoA) (r), EC 2.3.1.16, 2.3.1.9
   Acetyl-CoA + Octanoyl-CoA (n-C8:0CoA) <-> 3-Oxodecanoyl-CoA + CoA  (cytosol)

16. 3-hydroxyacyl-CoA dehydrogenase (3-oxodecanoyl-CoA), EC 1.1.1.211, 1.1.1.35
   3-Oxodecanoyl-CoA + H+ + NADH <-> (S)-3-Hydroxydecanoyl-CoA + NAD+  (cytosol)
   Genes: WP_011571554.1

17. 3-hydroxyacyl-CoA dehydratase (3-hydroxydecanoyl-CoA), EC 4.2.1.17, 4.2.1.74
   (S)-3-Hydroxydecanoyl-CoA <-> Trans-Dec-2-enoyl-CoA + H2O  (cytosol)
   Genes: WP_011571638.1

18. Acetyl-CoA C-acyltransferase (tetradecanoyl-CoA) (r), EC 2.3.1.155, 2.3.1.16, 2.3.1.9
   Acetyl-CoA + Tetradecanoyl-CoA (n-C14:0CoA) <-> 3-Oxohexadecanoyl-CoA + CoA  (cytosol)

19. 3-hydroxyacyl-CoA dehydrogenase (3-oxohexadecanoyl-CoA), EC 1.1.1.211, 1.1.1.35
   3-Oxohexadecanoyl-CoA + H+ + NADH <-> (S)-3-Hydroxyhexadecanoyl-CoA + NAD+  (cytosol)
   Genes: WP_011571554.1

20. 3-hydroxyacyl-CoA dehydratase (3-hydroxyhexadecanoyl-CoA), EC 4.2.1.17, 4.2.1.74
   (S)-3-Hydroxyhexadecanoyl-CoA <-> H2O + Trans-Hexadec-2-enoyl-CoA  (cytosol)
   Genes: WP_011571638.1

21. Acyl-CoA dehydrogenase (hexadecanoyl-CoA), EC 1.3.3.6, 1.3.8.7, 1.3.8.8, 1.3.8.9, 1.3.99.-, 1.3.99.3
   FAD + Palmitoyl-CoA (n-C16:0CoA) <-> FADH2 + Trans-Hexadec-2-enoyl-CoA  (cytosol)

22. 3-cis-2-trans-enoyl-CoA isomerase, EC 5.3.3.8
   Hexadecenoyl-CoA (n-C16:1CoA) <-> Trans-Hexadec-2-enoyl-CoA  (cytosol)
   Genes: WP_011571638.1

23. Acetyl-CoA carboxylase, EC 6.4.1.2
   Acetyl-CoA + ATP + Bicarbonate -> ADP + H+ + Malonyl CoA + Phosphate  (cytosol)
   Genes: WP_011572124.1 or WP_048066818.1 or (WP_011572123.1 and WP_011572124.1)

24. Malonyl-CoA-ACP transacylase, EC 2.3.1.-, 2.3.1.0, 2.3.1.39, 2.3.1.85, 2.3.1.86
   Acyl carrier protein + Malonyl CoA <-> CoA + Malonyl-[acyl-carrier protein]  (cytosol)

25. 3-hydroxy-myristoyl-ACP synthesis
   Dodecanoyl-ACP (n-C12:0ACP) + 2 H+ + Malonyl-[acyl-carrier protein] + NADPH -> (R)-3-Hydroxytetradecanoyl-[acyl-carrier protein] + Acyl carrier protein + CO2 + NADP+  (cytosol)
   Genes: WP_011571561.1

26. Acetyl-CoA:oxalate CoA-transferase
   Acetyl-CoA + Oxalate <-> Acetate + Oxalyl-CoA  (cytosol)
   Genes: WP_143704711.1

27. Acetyl-CoA C-acyltransferase (3-oxovaleryl-CoA)
   Acetyl-CoA + Propanoyl-CoA <-> 3-Ocopentanoyl-CoA + CoA  (cytosol)

28. 3-hydroxyacyl-CoA dehydrogenase (3-hydroxyacyl-CoA dehydrogenase (3-oxovaleryl-CoA))
   3-Ocopentanoyl-CoA + H+ + NADH <-> 3-Hydroxypentoyl-CoA + NAD+  (cytosol)
   Genes: WP_011571554.1

29. 3-hydroxyacyl-CoA dehydratase (3-hydroxypentanoyl-CoA)
   3-Hydroxypentoyl-CoA <-> H2O + Pent-2-enoyl-CoA  (cytosol)
   Genes: WP_011571638.1

30. Acyl-CoA dehydrogenase (octadecanoyl-CoA)
   FAD + Stearoyl-CoA (n-C18:0CoA) <-> FADH2 + Trans-Octadec-2-enoyl-CoA  (cytosol)

31. 3-cis-2-trans-enoyl-CoA isomerase, EC 5.3.3.8
   Octadecenoyl-CoA (n-C18:1CoA) <-> Trans-Octadec-2-enoyl-CoA  (cytosol)
   Genes: WP_011571638.1

32. 3-hydroxyacyl-CoA dehydratase (3-hydroxyoctadecanoyl-CoA), EC 4.2.1.134, 4.2.1.17
   (S)-3-Hydroxyoctadecanoyl-CoA <-> H2O + Trans-Octadec-2-enoyl-CoA  (cytosol)
   Genes: WP_011571638.1

33. 3-cis-2-trans-enoyl-CoA isomerase, EC 5.3.3.8
   Tetradecenoyl-CoA (n-C14:1CoA) <-> Trans-Tetradec-2-enoyl-CoA  (cytosol)
   Genes: WP_011571638.1

34. 3-hydroxyacyl-CoA dehydratase (3-hydroxytetradecanoyl-CoA), EC 4.2.1.17, 4.2.1.74
   (S)-3-Hydroxytetradecanoyl-CoA <-> H2O + Trans-Tetradec-2-enoyl-CoA  (cytosol)
   Genes: WP_011571638.1

35. 3-hydroxyacyl-CoA dehydrogenase (3-oxododecanoyl-CoA), EC 1.1.1.211, 1.1.1.35
   3-Oxododecanoyl-CoA + H+ + NADH <-> (S)-3-Hydroxydodecanoyl-CoA + NAD+  (cytosol)
   Genes: WP_011571554.1

36. 3-hydroxyacyl-CoA dehydratase (3-hydroxydodecanoyl-CoA), EC 4.2.1.17, 4.2.1.74
   (S)-3-Hydroxydodecanoyl-CoA <-> Trans-Dodec-2-enoyl-CoA + H2O  (cytosol)
   Genes: WP_011571638.1

37. 3-hydroxyacyl-CoA dehydrogenase (3-oxotetradecanoyl-CoA), EC 1.1.1.211, 1.1.1.35
   3-Oxotetradecanoyl-CoA + H+ + NADH <-> (S)-3-Hydroxytetradecanoyl-CoA + NAD+  (cytosol)
   Genes: WP_011571554.1

38. 3-hydroxyacyl-CoA dehydrogenase (3-oxooctadecanoyl-CoA), peroxisomal, EC 1.1.1.35
   3-Oxooctadecanoyl-CoA + H+ + NADH <-> (S)-3-Hydroxyoctadecanoyl-CoA + NAD+  (cytosol)
   Genes: WP_011571554.1

Genes: WP_011571559.1, WP_011572124.1, WP_048066818.1, WP_011572123.1, WP_011571633.1, WP_143704711.1, WP_011571638.1, WP_011571554.1, WP_011571561.1

Subsystem: Membrane Lipid Metabolism